Ascorbate and aldarate metabolism in Toxoplasma gondii ME49
Subsystem of model_Tgondii_diamond (BioSystemsUM/merlinv4_paper), a genome-scale metabolic model of Toxoplasma gondii ME49. It holds 7 reactions and 4 genes.

- UTP + D-Glucuronate 1-phosphate <=> Diphosphate + UDP-glucuronate in the inside. UTP + D-Glucuronate 1-phosphate <=> Diphosphate + UDP-glucuronate (EC 2.7.7.64, 2.7.7.44), encoded by TGME49_218200.
- H2O + 2,5-Dioxopentanoate + NADP+ <=> H+ + NADPH + 2-Oxoglutarate in the inside. 2,5-Dioxopentanoate + NADP+ + H2O <=> 2-Oxoglutarate + NADPH + H+ (EC 1.2.1.26, 1.2.1.3), encoded by TGME49_264000 or TGME49_288450.
- D-Glucuronolactone + 2 H2O + NAD+ <=> H+ + NADH + D-Glucarate in the inside. D-Glucuronolactone + NAD+ + 2 H2O <=> D-Glucarate + NADH + H+ (EC 1.2.1.3), encoded by TGME49_264000 or TGME49_288450.
- Ascorbate <=> L-xylo-Hexulonolactone in the inside. Ascorbate <=> L-xylo-Hexulonolactone (EC 1.1.3.8), no gene assigned.
- 2 Ferricytochrome c + Ascorbate <=> 2 H+ + 2 Ferrocytochrome c + Dehydroascorbate in the inside. Ascorbate + 2 Ferricytochrome c <=> Dehydroascorbate + 2 Ferrocytochrome c + 2 H+ (EC 1.3.2.3), no gene assigned.
- 2 Monodehydroascorbate <=> Ascorbate + Dehydroascorbate in the inside. 2 Monodehydroascorbate <=> Dehydroascorbate + Ascorbate (EC 1.11.1.11), no gene assigned.
- NAD+ + 2 Ascorbate <=> H+ + NADH + 2 Monodehydroascorbate in the inside. NAD+ + 2 Ascorbate <=> NADH + 2 Monodehydroascorbate + H+ (EC 1.6.5.4), encoded by TGME49_255890.